One subsystem of Path2Models BMID000000141334, a genome-scale metabolic model of Fusobacterium nucleatum subsp. nucleatum (strain ATCC 25586 / CIP 101130 / JCM 8532 / LMG 13131): 15 reactions and 10 genes.
The model assigns no subsystems; reactions are grouped by the KEGG pathway of their KEGG reaction, so a group may be only a fragment of its pathway. Arrows are two-way because the pipeline did not curate directions.

1. Biotinyl-5'-AMP:apo-[carboxylase] ligase (AMP-forming), EC 6.3.4.10, 6.3.4.11, 6.3.4.15, 6.3.4.9
   H(+) + AMP + Holo-[carboxylase] <=> biotinyl-5'-AMP + Apo-[carboxylase]  (intracellular)
   Genes: FN1921

2. biotin:CoA ligase (AMP-forming), EC 6.2.1.11, 6.3.4.10, 6.3.4.11, 6.3.4.15, 6.3.4.9
   H(+) + ATP + biotin <=> diphosphate(3-) + biotinyl-5'-AMP  (intracellular)
   Genes: FN1921

3. 7,8-Diaminononanoate:carbon-dioxide cyclo-ligase, EC 6.3.3.3
   3 H(+) + dethiobiotin(1-) + ADP + phosphate <=> 7,8-diaminononanoate cation + CO(2) + ATP  (intracellular)
   Genes: FN1001

4. 6-Carboxyhexanoyl-CoA:L-alanine C-carboxyhexanoyltransferase (decarboxylating), EC 2.3.1.47
   H(+) + L-alanine zwitterion + pimeloyl-CoA(5-) <=> 8-amino-7-oxononanoic acid zwitterion + CoA + CO(2)  (intracellular)
   Genes: FN0849

5. S-Adenosyl-L-methionine:8-amino-7-oxononanoate aminotransferase, EC 2.6.1.62
   8-amino-7-oxononanoic acid zwitterion + S-adenosyl-L-methionine <=> 7,8-diaminononanoate cation + S-adenosyl-4-methylthio-2-oxobutanoate  (intracellular)
   Genes: FN1002

6. RXN-11484.c, EC 2.3.1.47
   8-amino-7-oxononanoic acid zwitterion + CO(2) + holo-[acyl-carrier protein] <=> Pimelyl-[acyl-carrier protein] + L-alanine zwitterion  (intracellular)
   Genes: FN0849

7. pimelyl-[acyl-carrier protein] methyl ester hydrolase, EC 3.1.1.85
   Pimelyl-[acyl-carrier protein] + methanol <=> Pimelyl-[acyl-carrier protein] methyl ester + H2O  (intracellular)
   Genes: FN0850

8. glutaryl-[acp]-methyl-ester:malonyl-[acyl-carrier protein] C-acyltransferase (decarboxylating), EC 2.3.1.179, 2.3.1.41
   CO(2) + holo-[acyl-carrier protein] + 3-Ketopimeloyl-[acp] methyl ester <=> carboxyacetyl-[acyl-carrier protein] + Glutaryl-[acp] methyl ester  (intracellular)
   Genes: FN0151

9. S-adenosyl-L-methionine:malonyl-CoA O-methyltransferase, EC 2.1.1.197
   H(+) + S-adenosyl-L-homocysteine + Malonyl-[acp] methyl ester <=> S-adenosyl-L-methionine + carboxyacetyl-[acyl-carrier protein]  (intracellular)
   Genes: FN0851

10. dethiobiotin:sulfur sulfurtransferase, EC 2.8.1.6
   2 H(+) + dethiobiotin(1-) + 2 S-adenosyl-L-methionine + 2 e(-) + a sulfur acceptor <=> biotin + 2 5'-deoxyadenosine + 2 L-methionine zwitterion  (intracellular)
   Genes: FN1000

11. malonyl-[acyl-carrier protein]-methyl-ester:malonyl-[acyl-carrier protein] C-acyltransferase, EC 2.3.1.179, 2.3.1.41
   CO(2) + holo-[acyl-carrier protein] + 3-Ketoglutaryl-[acp] methyl ester <=> carboxyacetyl-[acyl-carrier protein] + Malonyl-[acp] methyl ester  (intracellular)
   Genes: FN0151

12. 3-hydroxyglutaryl-[acp]-methyl-ester:NADP+ oxidoreductase, EC 1.1.1.100
   H(+) + NADPH + 3-Ketoglutaryl-[acp] methyl ester <=> NADP(+) + 3-Hydroxyglutaryl-[acp] methyl ester  (intracellular)
   Genes: FN0494

13. 3-hydroxyglutaryl-[acp]-methyl-ester hydro-lyase, EC 4.2.1.59
   H2O + Enoylglutaryl-[acp] methyl ester <=> 3-Hydroxyglutaryl-[acp] methyl ester  (intracellular)
   Genes: FN0594

14. 3-hydroxypimeloyl-[acp]-methyl-ester:NADP+ oxidoreductase, EC 1.1.1.100
   H(+) + NADPH + 3-Ketopimeloyl-[acp] methyl ester <=> NADP(+) + 3-Hydroxypimeloyl-[acp] methyl ester  (intracellular)
   Genes: FN0494

15. 3-hydroxypimeloyl-[acp]-methyl-ester hydro-lyase, EC 4.2.1.59
   H2O + Enoylpimeloyl-[acp] methyl ester <=> 3-Hydroxypimeloyl-[acp] methyl ester  (intracellular)
   Genes: FN0594

Genes: FN1921, FN1000, FN1001, FN1002, FN0849, FN0851, FN0494, FN0594, FN0151, FN0850

Subsystem: Biotin metabolism